A KEGG organism pathway
Organism: Escherichia coli ABU 83972 (Prokaryotes > Bacteria > Enterobacteria > Escherichia)
Genes are placed on KEGG's reference pathway by orthology. The organism may not use every step.

## Reaction sequence 1
(1) L-Glutamate => N-Acetyl-L-glutamate. Acetyl-CoA + L-Glutamate <=> CoA + N-Acetyl-L-glutamate (R00259, EC 2.3.1.1). Catalysed by amino-acid N-acetyltransferase: argA (ECABU_c31140).
(2) N-Acetyl-L-glutamate => N-Acetyl-L-glutamate 5-phosphate. ATP + N-Acetyl-L-glutamate <=> ADP + N-Acetyl-L-glutamate 5-phosphate (R02649, EC 2.7.2.8). Catalysed by acetylglutamate kinase: argB (ECABU_c44700).
(3) N-Acetyl-L-glutamate 5-phosphate => N-Acetyl-L-glutamate 5-semialdehyde. N-Acetyl-L-glutamate 5-semialdehyde + Orthophosphate + NADP+ <=> N-Acetyl-L-glutamate 5-phosphate + NADPH + H+ (R03443, EC 1.2.1.38). Catalysed by N-acetyl-gamma-glutamyl-phosphate reductase: argC (ECABU_c44690).
(4) N-Acetyl-L-glutamate 5-semialdehyde => N-Acetylornithine. N-Acetylornithine + 2-Oxoglutarate <=> N-Acetyl-L-glutamate 5-semialdehyde + L-Glutamate (R02283, EC 2.6.1.11). Catalysed by acetylornithine/N-succinyldiaminopimelate aminotransferase: argD (ECABU_c37830).
(5) N-Acetylornithine => L-Ornithine. N-Acetylornithine + H2O <=> Acetate + L-Ornithine (R00669, EC 3.5.1.16). Catalysed by acetylornithine deacetylase: argE (ECABU_c44680).

## Reaction sequence 2
(1) Carbamoyl phosphate + L-Ornithine => L-Citrulline. Carbamoyl phosphate + L-Ornithine <=> Orthophosphate + L-Citrulline (R01398, EC 2.1.3.3). Catalysed by ornithine carbamoyltransferase: ECABU_c48150, argI (ECABU_c48190).
(2) L-Citrulline + L-Aspartate => N-(L-Arginino)succinate. ATP + L-Citrulline + L-Aspartate <=> AMP + Diphosphate + N-(L-Arginino)succinate (R01954, EC 6.3.4.5). Catalysed by argininosuccinate synthase: argG (ECABU_c35840).
(3) N-(L-Arginino)succinate => L-Arginine + Fumarate. N-(L-Arginino)succinate <=> Fumarate + L-Arginine (R01086, EC 4.3.2.1). Catalysed by argininosuccinate lyase: argH (ECABU_c44710).

## Reaction sequence 3 (genes listed for only part of it)
(1) Ammonia => L-Glutamine. ATP + L-Glutamate + Ammonia <=> ADP + Orthophosphate + L-Glutamine (R00253, EC 6.3.1.2). Catalysed by glutamine synthetase: glnA (ECABU_c43740).
(2) L-Glutamine => Carbamoyl phosphate. 2 ATP + L-Glutamine + HCO3- + H2O <=> 2 ADP + Orthophosphate + L-Glutamate + Carbamoyl phosphate (R00575, EC 6.3.5.5). Catalysed by carbamoyl-phosphate synthase large subunit: carB (ECABU_c00370); carbamoyl-phosphate synthase small subunit: carA (ECABU_c00360).
(3) Carbamoyl phosphate => L-Citrulline. Reaction R01398 (ECABU_c48150, argI), as in step 1 of reaction sequence 2.
(4) L-Citrulline => N-(L-Arginino)succinate. Reaction R01954 (argG), as in step 2 of reaction sequence 2.
(5) N-(L-Arginino)succinate => L-Arginine. Reaction R01086 (argH), as in step 3 of reaction sequence 2.
(6) L-Arginine => CO2 + Ammonia. Reaction R13308. No gene is listed for this step.

## Further reactions
  N-Acetyl-L-citrulline => L-Citrulline. N-Acetyl-L-citrulline + H2O <=> Acetate + L-Citrulline (R09107, EC 3.5.1.16). Catalysed by acetylornithine deacetylase: argE.
  Ammonia <=> Carbamoyl phosphate. ATP + Ammonia + HCO3- <=> ADP + Carbamoyl phosphate + H2O (R00150, EC 2.7.2.2). Catalysed by carbamate kinase: arcC (ECABU_c06000), yqeA (ECABU_c31550), yahI (ECABU_c04190), ECABU_c48160, ECABU_c43230.
  L-Glutamate <=> Ammonia. L-Glutamate + NADP+ + H2O <=> 2-Oxoglutarate + Ammonia + NADPH + H+ (R00248, EC 1.4.1.4). Catalysed by glutamate dehydrogenase (NADP+): gdhA (ECABU_c20180).
  L-Arginine <=> L-Citrulline. L-Arginine + H2O <=> L-Citrulline + Ammonia (R00552, EC 3.5.3.6). Catalysed by arginine deiminase: ECABU_c48170.
  L-Glutamine => Ammonia. L-Glutamine + H2O <=> L-Glutamate + Ammonia (R00256, EC 3.5.1.2, 6.3.5.5). Catalysed by glutaminase: ybaS (ECABU_c05700), glsA (ECABU_c17510); carbamoyl-phosphate synthase large subunit: carB; carbamoyl-phosphate synthase small subunit: carA.
  2-Oxoglutarate => L-Glutamate. L-Alanine + 2-Oxoglutarate <=> Pyruvate + L-Glutamate (R00258, EC 2.6.1.2). Catalysed by alanine-synthesizing transaminase: yfbQ (ECABU_c26220).
  2-Oxoglutarate => L-Glutamate. L-Aspartate + 2-Oxoglutarate <=> Oxaloacetate + L-Glutamate (R00355, EC 2.6.1.1). Catalysed by aspartate aminotransferase: aspC (ECABU_c09670).

## Compounds on the reference map, across all species
CO2; Ammonia; L-Glutamate; 2-Oxoglutarate; L-Aspartate; L-Arginine; L-Glutamine; L-Ornithine; Urea; Fumarate; Carbamoyl phosphate; L-Citrulline; N-Acetylornithine; N-Acetyl-L-glutamate; Urea-1-carboxylate; N-Acetyl-L-glutamate 5-semialdehyde; N-(L-Arginino)succinate; N-Acetyl-L-glutamate 5-phosphate; N-Acetyl-L-citrulline; LysW-L-glutamate; LysW-L-glutamyl 5-phosphate; LysW-L-glutamate 5-semialdehyde; LysW-L-ornithine

The pathway described above: Arginine biosynthesis - Escherichia coli ABU 83972
KEGG pathway eab00220
Class: Metabolism > Amino acid metabolism

## Modules complete in this genome
  Ornithine biosynthesis, glutamate => ornithine (M00028)
  Arginine biosynthesis, ornithine => arginine (M00844)

## Related pathways
  Citrate cycle (TCA cycle); Pyrimidine metabolism; Alanine, aspartate and glutamate metabolism; Arginine and proline metabolism; D-Amino acid metabolism; Nitrogen metabolism
